Porphyrin and chlorophyll metabolism in [Eubacterium] sp. ER2 (metagenomic species pangenome msp_1084)
Subsystem of Gut microbiome atlas model msp_1084, a genome-scale metabolic model of [Eubacterium] sp. ER2 (metagenomic species pangenome msp_1084). It holds 32 reactions.
The model file names no subsystems; reactions are grouped by the subsystem or pathway that their identifiers have in BiGG, VMH, KEGG or MetaCyc, so a group may be only a fragment of its pathway.

- 2 5-Aminolevulinate => 2 H2O + H+ + Porphobilinogen in the cytosol. 5-Aminolevulinate hydro-lyase(adding 5-aminolevulinate and (EC 4.2.1.24), no gene assigned.
- H2O + 4 Porphobilinogen => 4 NH3 + Hydroxymethylbilane in the cytosol. Porphobilinogen ammonia-lyase (polymerizing) (EC 2.5.1.61, 4.3.1.8), no gene assigned.
- Hydroxymethylbilane <=> H2O + UroporphyrinogenIII in the cytosol. Hydroxymethylbilane hydro-lyase(cyclizing) (EC 4.2.1.75), no gene assigned.
- 4 H+ + UroporphyrinogenIII <=> 4 CO2 + CoproporphyrinogenIII in the cytosol. Uroporphyrinogen-III carboxy-lyase (EC 4.1.1.37), no gene assigned.
- O2 + 2 H+ + CoproporphyrinogenIII => 2 H2O + 2 CO2 + ProtoporphyrinogenIX in the cytosol. Coproporphyrinogen:oxygen oxidoreductase(decarboxylating) (EC 1.3.3.3), no gene assigned.
- 2 S-Adenosyl-L-methionine + CoproporphyrinogenIII <=> 2 CO2 + 2 L-Methionine + ProtoporphyrinogenIX + 2 5'-Deoxyadenosine in the cytosol. coproporphyrinogen-III:S-adenosyl-L-methionine (EC 1.3.99.22), no gene assigned.
- 5-Aminolevulinate <=> L-Glutamate1-semialdehyde in the cytosol. (S)-4-Amino-5-oxopentanoate 4,5-aminomutase (EC 5.4.3.8), no gene assigned.
- NADPH + H+ + L-Glutamyl-tRNA-Glu <=> NADP + L-Glutamate1-semialdehyde + tRNA-Glu in the cytosol. L-glutamate-semialdehyde: NADP+ (EC 1.2.1.70), no gene assigned.
- ATP + L-Glutamate + H+ + tRNA-Glu => PPi + AMP + L-Glutamyl-tRNA-Glu in the cytosol. L-Glutamate:tRNA(Glu) ligase (AMP-forming) (EC 6.1.1.17, 6.1.1.24), no gene assigned.
- 2 H+ + Siroheme => Sirohydrochlorin + Fe2+ in the cytosol. S-Adenosyl-L-methionine:uroporphyrin-III C-methyltransferase (EC 4.99.1.4), no gene assigned.
- NADH + H+ + Sirohydrochlorin => NAD + Precorrin 2 in the cytosol. S-Adenosyl-L-methionine:uroporphyrin-III C-methyltransferase (EC 1.3.1.76, 2.1.1.107), no gene assigned.
- Protoporphyrin + Fe2+ => Heme + 2 H+ in the cytosol. Protoporphyrin ferro-lyase (EC 4.99.1.1), no gene assigned.
- Nicotinate ribonucleotide + Dimethylbenzimidazole <=> H+ + Niacin + alpha-Ribazole 5'-phosphate in the cytosol. Nicotinate-nucleotide:dimethylbenzimidazole (EC 2.4.2.21), no gene assigned.
- H2O + alpha-Ribazole 5'-phosphate => Phosphate + H+ + alpha-Ribazole in the cytosol. alpha-ribazole 5-phosphate phosphatase (EC 3.1.3.73), no gene assigned.
- 4 H+ + UroporphyrinogenI <=> 4 CO2 + CoproporphyrinogenI in the cytosol. Uroporphyrinogen I carboxy-lyase (EC 4.1.1.37), no gene assigned.
- 2 S-Adenosyl-L-methionine + Precorrin 6B <=> CO2 + 2 S-Adenosyl-homocysteine + 2 H+ + Precorrin 8 in the cytosol. S-Adenosyl-L-methionine:1-precorrin-6Y C5,15-methyltransferase (EC 2.1.1.132), no gene assigned.
- S-Adenosyl-L-methionine + Precorrin 3B <=> S-Adenosyl-homocysteine + 2 H+ + Precorrin 4 in the cytosol. S-Adenosyl-L-methionine:precorrin-3B C17-methyltransferase (EC 2.1.1.131), no gene assigned.
- S-Adenosyl-L-methionine + Precorrin 4 <=> S-Adenosyl-homocysteine + H+ + Precorrin 5 in the cytosol. S-adenosyl-L-methionine:precorrin-4 C11 methyltransferase (EC 2.1.1.133), no gene assigned.
- S-Adenosyl-L-methionine + Cobalt-precorrin 3 <=> S-Adenosyl-homocysteine + H+ + Cobalt-precorrin 4 in the cytosol. precorrin-3B C17-methyltransferase (EC 2.1.1.131), no gene assigned.
- S-Adenosyl-L-methionine + Cobalt-precorrin 4 <=> S-Adenosyl-homocysteine + Cobalt-precorrin 5 in the cytosol. cobalt-precorrin-4 methyltransferase (EC 2.1.1.133), no gene assigned.
- NADP + Precorrin 6B <=> NADPH + H+ + Precorrin 6A in the cytosol. precorrin-6Y:NADP+ oxidoreductase (EC 1.3.1.54), no gene assigned.
- ADP + H+ + Adenosyl cobinamide phosphate => ATP + Adenosyl cobinamide in the cytosol. Adenosyl cobinamide kinase (EC 2.7.1.156), no gene assigned.
- Triphosphate + Adenosyl cobinamide => ATP + Cobinamide in the cytosol. ATP:cobinamide Cobeta-adenosyltransferase (EC 2.5.1.17), no gene assigned.
- GTP + H+ + Adenosyl cobinamide phosphate <=> PPi + Adenosylcobinamide-GDP in the cytosol. Adenosyl cobinamide phosphate guanyltransferase (EC 2.7.7.62), no gene assigned.
- NADPH + H+ + Cobalt-precorrin 6 <=> NADP + Cobalt-precorrin 6B in the cytosol. precorrin-6A reductase (EC 1.3.1.54), no gene assigned.
- H+ + L-Threonine phosphate => CO2 + (R)-1-Aminopropan-2-yl phosphate in the cytosol. L-threonine-O-3-phosphate carboxy-lyase (EC 4.1.1.81), no gene assigned.
- GDP + H+ + Adenosyl cobinamide phosphate => GTP + Adenosyl cobinamide in the cytosol. rxn04413 (EC 2.7.1.156), no gene assigned.
- 2 H2O + 2 ATP + 2 L-Glutamine + Hydrogenobyrinate <=> 2 ADP + 2 Phosphate + 2 L-Glutamate + 2 H+ + Hydrogenobyrinate diamide in the cytosol. rxn06887 (EC 6.3.5.9), no gene assigned.
- 2 H2O + 2 ATP + 2 L-Glutamine + Cobyrinate <=> 2 ADP + 2 Phosphate + 2 L-Glutamate + 2 H+ + Cob(II)yrinate diamide in the cytosol. rxn06979 (EC 6.3.1.-), no gene assigned.
- H+ + Acetaldehyde + Cobalt-precorrin 5B => H2O + Cobalt-precorrin 5 in the cytosol. rxn07586 (EC 3.7.1.12), no gene assigned.
- ATP + Cbl <=> Calomide + Triphosphate in the cytosol. cob(I)alamin adenosyltransferase (EC 2.5.1.17), no gene assigned.
- Triphosphate + Adenosyl cobyrinate diamide => ATP + Cob(I)yrinate diamide in the cytosol. ATP:cob(I)yrinic acid-a,c-diamide Cobeta-adenosyltransferase (EC 2.5.1.17), no gene assigned.